Histidine metabolism in Escherichia coli str. K-12 substr. MG1655
Subsystem of m9-EX_glc__D_e:10.0Context_Model (extrevaro/e-merlin), a genome-scale metabolic model of Escherichia coli str. K-12 substr. MG1655. It holds 10 reactions and 9 genes.
The model file names no subsystems; reactions are grouped by the subsystem or pathway that their identifiers have in BiGG, VMH, KEGG or MetaCyc, so a group may be only a fragment of its pathway.

- ATP C10H12N5O13P3 + Alpha-D-Ribose 5-phosphate <-> AMP C10H12N5O7P + H+ + 5-Phospho-alpha-D-ribose 1-diphosphate in the cytosol. Phosphoribosylpyrophosphate synthetase (EC 2.7.6.1), encoded by prs.
- ATP C10H12N5O13P3 + 5-Phospho-alpha-D-ribose 1-diphosphate -> Diphosphate + 1-(5-Phosphoribosyl)-ATP in the cytosol. ATP phosphoribosyltransferase (EC 2.4.2.17), encoded by hisG.
- H2O + 1-(5-Phosphoribosyl)-ATP -> H+ + Diphosphate + 1-(5-Phosphoribosyl)-AMP in the cytosol. Phosphoribosyl-ATP pyrophosphatase (EC 3.6.1.31), encoded by hisI.
- H2O + 1-(5-Phosphoribosyl)-AMP -> 1-(5-Phosphoribosyl)-5-[(5-phosphoribosylamino)methylideneamino]imidazole-4-carboxamide in the cytosol. Phosphoribosyl-AMP cyclohydrolase (EC 3.5.4.19), encoded by hisI.
- 1-(5-Phosphoribosyl)-5-[(5-phosphoribosylamino)methylideneamino]imidazole-4-carboxamide <-> 5-[(5-phospho-1-deoxyribulos-1-ylamino)methylideneamino]-1-(5-phosphoribosyl)imidazole-4-carboxamide in the cytosol. 1-(5-phosphoribosyl)-5-[(5-phosphoribosylamino)methylideneamino)imidazole-4-carboxamide isomerase (EC 5.3.1.16), encoded by hisA.
- L-Glutamine + 5-[(5-phospho-1-deoxyribulos-1-ylamino)methylideneamino]-1-(5-phosphoribosyl)imidazole-4-carboxamide -> 5-Amino-1-(5-Phospho-D-ribosyl)imidazole-4-carboxamide + L-Glutamate + D-erythro-1-(Imidazol-4-yl)glycerol 3-phosphate + H+ in the cytosol. Imidazole-glycerol-3-phosphate synthase (EC 2.4.2.-, 4.1.3.-, 4.3.2.), encoded by hisH and hisF.
- D-erythro-1-(Imidazol-4-yl)glycerol 3-phosphate -> H2O + 3-(Imidazol-4-yl)-2-oxopropyl phosphate in the cytosol. Imidazoleglycerol-phosphate dehydratase (EC 4.2.1.19), encoded by hisB.
- L-Glutamate + 3-(Imidazol-4-yl)-2-oxopropyl phosphate -> 2-Oxoglutarate + L-Histidinol phosphate in the cytosol. Histidinol-phosphate transaminase (EC 2.6.1.9), encoded by hisC.
- H2O + L-Histidinol phosphate -> L-Histidinol + Phosphate in the cytosol. Histidinol-phosphatase (EC 3.1.3.15), encoded by hisB.
- H2O + L-Histidinol + 2 NAD+ -> 3 H+ + L-Histidine + 2 NADH in the cytosol. Histidinol dehydrogenase (EC 1.1.1.23), encoded by hisD.

Genes: hisG, hisD, hisB, hisC, hisH, hisF, hisI, hisA, prs